Clostridium bifermentans ATCC 19299 (qBioTurin/EpiCell_CDifficile): Folate metabolism
Organism: Paraclostridium bifermentans ATCC 19299
26 reactions and 22 genes.

1. 4-amino-4-deoxychorismate synthase, EC 2.6.1.85
   chorismate + L-glutamine → 4-amino-4-deoxychorismate + L-glutamate(1-)  (cytosol)
   Genes: g.208271.CDS.1133 or g.208271.CDS.1081

2. 4-aminobenzoate synthase, EC 4.1.3.38
   4-amino-4-deoxychorismate → 4-Aminobenzoate + proton + pyruvate  (cytosol)
   Genes: g.208271.CDS.1842

3. dihydropteroate synthase
   2-Amino-4-hydroxy-6-hydroxymethyl-7,8-dihydropteridine + 4-Aminobenzoate → Dihydropteroate + Water  (cytosol)
   Genes: g.208271.CDS.1375

4. dihydrofolate synthase, EC 6.3.2.12, 6.3.2.17
   ATP + Dihydropteroate + L-glutamate(1-) → ADP + 7,8-Dihydrofolate + proton + hydrogenphosphate  (cytosol)
   Genes: g.208271.CDS.2812 and g.208271.CDS.2812

5. dihydrofolate reductase
   7,8-Dihydrofolate + Nicotinamide adenine dinucleotide phosphate ⇌ Folate + Nicotinamide adenine dinucleotide phosphate - reduced  (cytosol)
   Genes: g.208271.CDS.1710

6. Dihydrofolate Reductase, EC 1.5.1.3
   7,8-Dihydrofolate + proton + Nicotinamide adenine dinucleotide phosphate - reduced ⇌ Nicotinamide adenine dinucleotide phosphate + 5,6,7,8-Tetrahydrofolate  (cytosol)
   Genes: g.208271.CDS.1710

7. TetrahydrofolateL-glutamate gamma-ligase (ADP-forming), EC 6.3.2.17
   ATP + L-glutamate(1-) + 5,6,7,8-Tetrahydrofolate → ADP + proton + hydrogenphosphate + Tetrahydrofolyl-[Glu](2)  (cytosol)
   Genes: g.208271.CDS.2812 and g.208271.CDS.2812

8. Formate-Tetrahydrofolate Ligase
   ATP + Formate + 5,6,7,8-Tetrahydrofolate → 10-Formyltetrahydrofolate + ADP + hydrogenphosphate  (cytosol)
   Genes: g.208271.CDS.907

9. Folylpolyglutamate Synthetase (10Fthf)
   10-Formyltetrahydrofolate + ATP + 4 L-glutamate(1-) → 10-formyltetrahydrofolate-[Glu](5) + ADP + 3 Water + proton + hydrogenphosphate  (cytosol)
   Genes: g.208271.CDS.2812 and g.208271.CDS.2812

10. Methenyltetrahydrofolate Cyclohydrolase, EC 1.5.1.15, 3.5.4.9
   Water + 5,10-Methenyltetrahydrofolate ⇌ 10-Formyltetrahydrofolate + proton  (cytosol)
   Genes: g.208271.CDS.907 or (g.208271.CDS.54 and g.208271.CDS.54)

11. Glutamate formiminotransferase (EC 2.1.2.5) @ Glutamate formyltransferase
   5-Formiminotetrahydrofolate + L-glutamate(1-) ⇌ N-Formimidoyl-L-glutamate + proton + 5,6,7,8-Tetrahydrofolate  (cytosol)
   Genes: (g.208271.CDS.276 or g.208271.CDS.3037) or g.208271.CDS.2113

12. Glycine Cleavage System, EC 1.4.4.2, 1.8.1.4, 2.1.2.10
   Glycine + Nicotinamide adenine dinucleotide + 5,6,7,8-Tetrahydrofolate → carbon dioxide + 5,10-Methylenetetrahydrofolate + Nicotinamide adenine dinucleotide - reduced + Ammonium  (cytosol)
   Genes: g.208271.CDS.985

13. methylenetetrahydrofolate reductase NADPH2
   5-Methyltetrahydrofolate + Nicotinamide adenine dinucleotide phosphate ⇌ 2 proton + 5,10-Methylenetetrahydrofolate + Nicotinamide adenine dinucleotide phosphate - reduced  (cytosol)
   Genes: g.208271.CDS.468 or g.208271.CDS.145

14. Methylenetetrahydrofolate Dehydrogenase (NADP), EC 1.5.1.5
   5,10-Methylenetetrahydrofolate + Nicotinamide adenine dinucleotide phosphate ⇌ 5,10-Methenyltetrahydrofolate + Nicotinamide adenine dinucleotide phosphate - reduced  (cytosol)
   Genes: g.208271.CDS.54 and g.208271.CDS.54

15. aminomethyltransferase
   5-formyltetrahydrofolate(2-) + proton ⇌ Water + 5,10-Methenyltetrahydrofolate  (cytosol)
   Genes: g.208271.CDS.985

16. Formiminotetrahydrofolate Cyclodeaminase (Ec 4.3.1.4)
   5-Formiminotetrahydrofolate + 2 proton ⇌ 5,10-Methenyltetrahydrofolate + Ammonium  (cytosol)
   Genes: g.208271.CDS.74 or g.208271.CDS.524

17. 5-Methyltetrahydrofolate:NAD+ Oxidoreductase / Ec:1.5.1.20
   5-Methyltetrahydrofolate + Nicotinamide adenine dinucleotide ⇌ 2 proton + 5,10-Methylenetetrahydrofolate + Nicotinamide adenine dinucleotide - reduced  (cytosol)
   Genes: g.208271.CDS.468 or g.208271.CDS.145

18. dihydropteroate synthase, EC 2.5.1.15
   2-Amino-4-hydroxy-6-hydroxymethyl-7,8-dihydropteridine diphosphate + 4-Aminobenzoate → Dihydropteroate + Diphosphate  (cytosol)
   Genes: g.208271.CDS.1375

19. alkaline phosphatase (Dihydroneopterin), EC 3.1.3.1
   7,8-dihydroneopterin 3-triphosphate(4-) + 3 Water → Dihydroneopterin + 2 proton + 3 hydrogenphosphate  (cytosol)
   Genes: unknown gene

20. dihydroneopterin aldolase
   Dihydroneopterin → 2-Amino-4-hydroxy-6-hydroxymethyl-7,8-dihydropteridine + glycolaldehyde  (cytosol)
   Genes: g.208271.CDS.1884

21. 2-amino-4-hydroxy-6-hydroxymethyldihydropteridine diphosphokinase
   2-Amino-4-hydroxy-6-hydroxymethyl-7,8-dihydropteridine + ATP → 2-Amino-4-hydroxy-6-hydroxymethyl-7,8-dihydropteridine diphosphate + AMP + proton  (cytosol)
   Genes: g.208271.CDS.1523

22. 5-Formethyltetrahydrofolate Cyclo-Ligase, EC 6.3.3.2
   5-formyltetrahydrofolate(2-) + ATP → ADP + 5,10-Methenyltetrahydrofolate + hydrogenphosphate  (cytosol)
   Genes: g.208271.CDS.2397

23. GTP 7, 8-8, 9-Dihydrolase, EC 3.5.4.16
   GTP + Water → Formamidopyrimidine nucleoside triphosphate  (cytosol)
   Genes: g.208271.CDS.1605 or (g.208271.CDS.3334 or g.208271.CDS.3132)

24. Formamidopyrimidine Nucleoside Triphosphate 7, 8-8, 9-Dihydrolase, EC 3.5.4.16
   Formamidopyrimidine nucleoside triphosphate + Water → 2,5-Diaminopyrimidine nucleoside triphosphate + Formate + proton  (cytosol)
   Genes: g.208271.CDS.1605 or (g.208271.CDS.3334 or g.208271.CDS.3132)

25. GTP 7, 8-8, 9-Dihydrolase, EC 3.5.4.16
   2,5-Diaminopyrimidine nucleoside triphosphate → 2,5-Diamino-6-(5-triphosphoryl-3,4-trihydroxy-2-oxopentyl)- amino-4-oxopyrimidine  (cytosol)
   Genes: g.208271.CDS.1605 or (g.208271.CDS.3132 or g.208271.CDS.3334)

26. 2-Amino-4-Hydroxy-6- (Erythro-1, 2, 3-Trihydroxypropyl) Dihydropteridine Triphosphate 7, 8-8, 9-Dihydrolase, EC 3.5.4.16
   7,8-dihydroneopterin 3-triphosphate(4-) + Water → 2,5-Diamino-6-(5-triphosphoryl-3,4-trihydroxy-2-oxopentyl)- amino-4-oxopyrimidine  (cytosol)
   Genes: g.208271.CDS.1605 or (g.208271.CDS.3132 or g.208271.CDS.3334)